A KEGG organism pathway
Organism: Francisella tularensis subsp. holarctica F92 (Prokaryotes > Bacteria > other Gammaproteobacteria > Francisella)
Genes are placed on KEGG's reference pathway by orthology. The organism may not use every step.
Only part of this genome's gene assignments is listed here.

Reaction sequence 1
(1) Pyruvate + Thiamin diphosphate => 2-(alpha-Hydroxyethyl)thiamine diphosphate. Pyruvate + Thiamin diphosphate <=> 2-(alpha-Hydroxyethyl)thiamine diphosphate + CO2 (R00014, EC 1.2.4.1). Catalysed by pyruvate dehydrogenase E1 component: aceE (F92_01665).
(2) 2-(alpha-Hydroxyethyl)thiamine diphosphate + Enzyme N6-(lipoyl)lysine <=> [Dihydrolipoyllysine-residue acetyltransferase] S-acetyldihydrolipoyllysine + Thiamin diphosphate (R03270, EC 1.2.4.1). Catalysed by pyruvate dehydrogenase E1 component: aceE.
(3) [Dihydrolipoyllysine-residue acetyltransferase] S-acetyldihydrolipoyllysine <=> Acetyl-CoA + Enzyme N6-(dihydrolipoyl)lysine. Acetyl-CoA + Enzyme N6-(dihydrolipoyl)lysine <=> CoA + [Dihydrolipoyllysine-residue acetyltransferase] S-acetyldihydrolipoyllysine (R02569, EC 2.3.1.12). Catalysed by pyruvate dehydrogenase E2 component (dihydrolipoyllysine-residue acetyltransferase): F92_01670.
  Alternative to steps 1-3: Pyruvate => Acetyl-CoA. Pyruvate + CoA + NAD+ <=> Acetyl-CoA + CO2 + NADH + H+ (R00209, EC 1.2.1.104). Catalysed by pyruvate dehydrogenase E1 component: aceE; dihydrolipoyl dehydrogenase: F92_01675; pyruvate dehydrogenase E2 component (dihydrolipoyllysine-residue acetyltransferase): F92_01670.
(4) Enzyme N6-(dihydrolipoyl)lysine <=> Enzyme N6-(lipoyl)lysine. Enzyme N6-(dihydrolipoyl)lysine + NAD+ <=> Enzyme N6-(lipoyl)lysine + NADH + H+ (R07618, EC 1.8.1.4). Catalysed by dihydrolipoyl dehydrogenase: F92_01675.

Reaction sequence 2
(1) Acetyl-CoA <=> Acetyl phosphate. Acetyl-CoA + Orthophosphate <=> CoA + Acetyl phosphate (R00230, EC 2.3.1.8). Catalysed by phosphate acetyltransferase: F92_00085.
(2) Acetyl phosphate <=> Acetate. ATP + Acetate <=> ADP + Acetyl phosphate (R00315, EC 2.7.2.1). Catalysed by acetate kinase: F92_00080.

Further reactions
  Pyruvate <=> Phosphoenolpyruvate. ATP + Pyruvate + Orthophosphate <=> AMP + Phosphoenolpyruvate + Diphosphate (R00206, EC 2.7.9.1). Catalysed by pyruvate, orthophosphate dikinase: F92_00730.
  Oxaloacetate <=> (S)-Malate. (S)-Malate + NAD+ <=> Oxaloacetate + NADH + H+ (R00342, EC 1.1.1.37). Catalysed by malate dehydrogenase: F92_05450.
  Phosphoenolpyruvate => Pyruvate. ATP + Pyruvate <=> ADP + Phosphoenolpyruvate (R00200, EC 2.7.1.40). Catalysed by pyruvate kinase: F92_06345.
  Acetate <=> Acetyl adenylate. ATP + Acetate <=> Diphosphate + Acetyl adenylate (R00316, EC 6.2.1.1). Catalysed by acetyl-CoA synthetase: F92_07530.
  Acetyl adenylate <=> Acetyl-CoA. Acetyl adenylate + CoA <=> AMP + Acetyl-CoA (R00236, EC 6.2.1.1). Catalysed by acetyl-CoA synthetase: F92_07530.
  Acetyl-CoA => Malonyl-CoA. ATP + Acetyl-CoA + HCO3- <=> ADP + Orthophosphate + Malonyl-CoA (R00742, EC 6.4.1.2). Catalysed by acetyl-CoA carboxylase, biotin carboxylase subunit: F92_08810; acetyl-CoA carboxylase carboxyl transferase subunit alpha: F92_01595; acetyl-CoA carboxylase carboxyl transferase subunit beta: F92_07255; acetyl-CoA carboxylase biotin carboxyl carrier protein: F92_08815.
  Acetyl-CoA => alpha-Isopropylmalate. alpha-Isopropylmalate + CoA <=> Acetyl-CoA + 3-Methyl-2-oxobutanoic acid + H2O (R01213, EC 2.3.3.13). Catalysed by 2-isopropylmalate synthase: F92_00715.
  (R)-Lactate => Pyruvate. (R)-Lactate + Acceptor <=> Pyruvate + Reduced acceptor (R00297, EC 1.1.99.6). Catalysed by D-lactate dehydrogenase: F92_05365.
  Oxaloacetate <=> Phosphoenolpyruvate. ATP + Oxaloacetate <=> ADP + Phosphoenolpyruvate + CO2 (R00341, EC 4.1.1.49). Catalysed by phosphoenolpyruvate carboxykinase (ATP): F92_08940.
  Phosphoenolpyruvate => Pyruvate. Nucleoside triphosphate + Pyruvate <=> NDP + Phosphoenolpyruvate (R02320, EC 2.7.1.40). Catalysed by pyruvate kinase: F92_06345.
  (S)-Malate <=> Fumarate. (S)-Malate <=> Fumarate + H2O (R01082, EC 4.2.1.2). Catalysed by fumarate hydratase, class I: F92_02860; fumarate hydratase, class II: fumC (F92_01205).
  Acetaldehyde <=> Acetate. Acetaldehyde + NAD+ + H2O <=> Acetate + NADH + H+ (R00710, EC 1.2.1.3). Catalysed by aldehyde dehydrogenase (NAD+): F92_05580.
  (R)-S-Lactoylglutathione => (R)-Lactate. (R)-S-Lactoylglutathione + H2O <=> Glutathione + (R)-Lactate (R01736, EC 3.1.2.6). Catalysed by hydroxyacylglutathione hydrolase: F92_03600.
  (R)-S-Lactoylglutathione <=> Methylglyoxal. (R)-S-Lactoylglutathione <=> Glutathione + Methylglyoxal (R02530, EC 4.4.1.5). Catalysed by lactoylglutathione lyase: F92_04015.

The pathway described above: Pyruvate metabolism - Francisella tularensis subsp. holarctica F92
KEGG pathway fts00620
Class: Metabolism > Carbohydrate metabolism

Modules complete in this genome
  Phosphate acetyltransferase-acetate kinase pathway, acetyl-CoA => acetate (M00579)
  Pyruvate oxidation, pyruvate => acetyl-CoA (M00307)
